Pathway: Quorum sensing - Microbulbifer sp. SH-1
KEGG pathway micl02024
Organism: Microbulbifer sp. SH-1 (Prokaryotes > Bacteria > other Gammaproteobacteria > Microbulbifer)
Projected from a reference pathway through KEGG orthologs, so not all of it need apply to this organism.
Only part of this genome's gene assignments is listed here.
Class: Cellular Processes > Cellular community - prokaryotes

Genes
  ribA (GNX18_17420): GTP cyclohydrolase II [K01497; EC 3.5.4.25]
  flhC (GNX18_09020): flagellar transcriptional activator FlhC [K02402]
  flhD (GNX18_09025): flagellar transcriptional activator FlhD [K02403]
  secA (GNX18_00445): preprotein translocase subunit SecA [K03070; EC 7.4.2.8]
  secB (GNX18_15200): preprotein translocase subunit SecB [K03071]
  secE (GNX18_17915): preprotein translocase subunit SecE [K03073]
  secG (GNX18_09675): preprotein translocase subunit SecG [K03075]
  secY (GNX18_18085): preprotein translocase subunit SecY [K03076]
  ftsY (GNX18_14395): fused signal recognition particle receptor [K03110]
  yajC (GNX18_04730): preprotein translocase subunit YajC [K03210]
  yidC (GNX18_13820): YidC/Oxa1 family membrane protein insertase [K03217]
  hfq (GNX18_12370): host factor-I protein [K03666]
  ribD (GNX18_17380): diaminohydroxyphosphoribosylaminopyrimidine deaminase / 5-amino-6-(5-phosphoribosylamino)uracil reductase [K11752; EC 3.5.4.26, 1.1.1.193]
